Transport in Parabacteroides distasonis (metagenomic species pangenome msp_0012)
Subsystem of Gut microbiome atlas model msp_0012, a genome-scale metabolic model of Parabacteroides distasonis (metagenomic species pangenome msp_0012). It holds 172 reactions.
The model file names no subsystems; reactions are grouped by the subsystem or pathway that their identifiers have in BiGG, VMH, KEGG or MetaCyc, so a group may be only a fragment of its pathway.

reaction | equation | compartment | EC | gene rule | PMID
cytochrome-c peroxidase | 2 Cytochrome c2+ [cytosol] + 2 H+ [extracellular] + H2O2 [extracellular] → 2 Cytochrome c3+ [cytosol] + 2 H2O [extracellular] | several | 1.11.1.5 | - | -
t_Cl | Cl- [boundary] ⇌ Cl- [cytosol] | several | - | - | -
t_Sulfate | Sulfate [boundary] ⇌ Sulfate [cytosol] | several | - | - | -
t_Cu2+ | Cu2+ [boundary] ⇌ Cu2+ [cytosol] | several | - | - | -
t_Mg | Mg [boundary] ⇌ Mg [cytosol] | several | - | - | -
t_Ca2+ | Ca2+ [boundary] ⇌ Ca2+ [cytosol] | several | - | - | -
t_NH3 | NH3 [boundary] ⇌ NH3 [cytosol] | several | - | - | -
t_H2O | H2O [boundary] ⇌ H2O [cytosol] | several | - | - | -
t_Biomass | Biomass [boundary] ⇌ Biomass [cytosol] | several | - | - | -
t_Butyrate | Butyrate [boundary] ⇌ Butyrate [cytosol] | several | - | - | -
t_D-Lactate | D-Lactate [boundary] ⇌ D-Lactate [cytosol] | several | - | - | -
t_Ethanol | Ethanol [boundary] ⇌ Ethanol [cytosol] | several | - | - | -
t_Formate | Formate [boundary] ⇌ Formate [cytosol] | several | - | - | -
t_H2 | H2 [boundary] ⇌ H2 [cytosol] | several | - | - | -
t_L-Lactate | L-Lactate [boundary] ⇌ L-Lactate [cytosol] | several | - | - | -
t_Nitrite | Nitrite [boundary] ⇌ Nitrite [cytosol] | several | - | - | -
t_Phosphate | Phosphate [boundary] ⇌ Phosphate [cytosol] | several | - | - | -
t_Propionate | Propionate [boundary] ⇌ Propionate [cytosol] | several | - | - | -
t_O2 | O2 [boundary] ⇌ O2 [cytosol] | several | - | - | -
t_D-Glucose | D-Glucose [boundary] ⇌ D-Glucose [cytosol] | several | - | - | -
t_CO2 | CO2 [boundary] ⇌ CO2 [cytosol] | several | - | - | -
t_Acetate | Acetate [boundary] ⇌ Acetate [cytosol] | several | - | - | -
t_Succinate | Succinate [boundary] ⇌ Succinate [cytosol] | several | - | - | -
t_(S,S)-2,3-Butanediol | (S,S)-2,3-Butanediol [boundary] ⇌ (S,S)-2,3-Butanediol [cytosol] | several | - | - | -
t_H2S | H2S [boundary] ⇌ H2S [cytosol] | several | - | - | -
t_Fe2 | Fe2+ [boundary] ⇌ Fe2+ [cytosol] | several | - | - | -
t_fe3 | fe3 [boundary] ⇌ fe3 [cytosol] | several | - | - | -
t_Acetaldehyde | Acetaldehyde [boundary] ⇌ Acetaldehyde [cytosol] | several | - | - | -
t_Adenosine | Adenosine [boundary] ⇌ Adenosine [cytosol] | several | - | - | -
t_AMP | AMP [boundary] ⇌ AMP [cytosol] | several | - | - | -
t_Amylotriose | Amylotriose [boundary] ⇌ Amylotriose [cytosol] | several | - | - | -
t_BIOT | BIOT [boundary] ⇌ BIOT [cytosol] | several | - | - | -
t_Choline | Choline [boundary] ⇌ Choline [cytosol] | several | - | - | -
t_Cytidine | Cytidine [boundary] ⇌ Cytidine [cytosol] | several | - | - | -
t_Cytosine | Cytosine [boundary] ⇌ Cytosine [cytosol] | several | - | - | -
t_DAlanine | D-Alanine [boundary] ⇌ D-Alanine [cytosol] | several | - | - | -
t_Deoxyadenosine | Deoxyadenosine [boundary] ⇌ Deoxyadenosine [cytosol] | several | - | - | -
t_Deoxycytidine | Deoxycytidine [boundary] ⇌ Deoxycytidine [cytosol] | several | - | - | -
t_Deoxyguanosine | Deoxyguanosine [boundary] ⇌ Deoxyguanosine [cytosol] | several | - | - | -
t_Deoxyinosine | Deoxyinosine [boundary] ⇌ Deoxyinosine [cytosol] | several | - | - | -
t_Deoxyuridine | Deoxyuridine [boundary] ⇌ Deoxyuridine [cytosol] | several | - | - | -
t_DRibose | D-Ribose [boundary] ⇌ D-Ribose [cytosol] | several | - | - | -
t_DSerine | D-Serine [boundary] ⇌ D-Serine [cytosol] | several | - | - | -
t_GLUM | GLUM [boundary] ⇌ GLUM [cytosol] | several | - | - | -
t_Glycerol | Glycerol [boundary] ⇌ Glycerol [cytosol] | several | - | - | -
t_GSH | GSH [boundary] ⇌ GSH [cytosol] | several | - | - | -
t_Guanine | Guanine [boundary] ⇌ Guanine [cytosol] | several | - | - | -
t_H2S2O3 | H2S2O3 [boundary] ⇌ H2S2O3 [cytosol] | several | - | - | -
t_Heme | Heme [boundary] ⇌ Heme [cytosol] | several | - | - | -
t_Homocysteine | Homocysteine [boundary] ⇌ Homocysteine [cytosol] | several | - | - | -
t_HYXN | HYXN [boundary] ⇌ HYXN [cytosol] | several | - | - | -
t_Inosine | Inosine [boundary] ⇌ Inosine [cytosol] | several | - | - | -
t_LACT | LACT [boundary] ⇌ LACT [cytosol] | several | - | - | -
t_LAlanine | L-Alanine [boundary] ⇌ L-Alanine [cytosol] | several | - | - | -
t_LArabinose | L-Arabinose [boundary] ⇌ L-Arabinose [cytosol] | several | - | - | -
t_LArginine | L-Arginine [boundary] ⇌ L-Arginine [cytosol] | several | - | - | -
t_LAsparagine | L-Asparagine [boundary] ⇌ L-Asparagine [cytosol] | several | - | - | -
t_LAspartate | L-Aspartate [boundary] ⇌ L-Aspartate [cytosol] | several | - | - | -
t_LCysteine | L-Cysteine [boundary] ⇌ L-Cysteine [cytosol] | several | - | - | -
t_LGlutamate | L-Glutamate [boundary] ⇌ L-Glutamate [cytosol] | several | - | - | -
t_LGlutamine | L-Glutamine [boundary] ⇌ L-Glutamine [cytosol] | several | - | - | -
t_LHistidine | L-Histidine [boundary] ⇌ L-Histidine [cytosol] | several | - | - | -
t_LInositol | L-Inositol [boundary] ⇌ L-Inositol [cytosol] | several | - | - | -
t_LIsoleucine | L-Isoleucine [boundary] ⇌ L-Isoleucine [cytosol] | several | - | - | -
t_LLeucine | L-Leucine [boundary] ⇌ L-Leucine [cytosol] | several | - | - | -
t_LLysine | L-Lysine [boundary] ⇌ L-Lysine [cytosol] | several | - | - | -
t_LMethionine | L-Methionine [boundary] ⇌ L-Methionine [cytosol] | several | - | - | -
t_LPhenylalanine | L-Phenylalanine [boundary] ⇌ L-Phenylalanine [cytosol] | several | - | - | -
t_LThreonine | L-Threonine [boundary] ⇌ L-Threonine [cytosol] | several | - | - | -
t_LTryptophan | L-Tryptophan [boundary] ⇌ L-Tryptophan [cytosol] | several | - | - | -
t_LTyrosine | L-Tyrosine [boundary] ⇌ L-Tyrosine [cytosol] | several | - | - | -
t_LValine | L-Valine [boundary] ⇌ L-Valine [cytosol] | several | - | - | -
t_Maltose | Maltose [boundary] ⇌ Maltose [cytosol] | several | - | - | -
t_Niacin | Niacin [boundary] ⇌ Niacin [cytosol] | several | - | - | -
t_Ornithine | Ornithine [boundary] ⇌ Ornithine [cytosol] | several | - | - | -
t_PPi | PPi [boundary] ⇌ PPi [cytosol] | several | - | - | -
t_Pyridoxol | Pyridoxol [boundary] ⇌ Pyridoxol [cytosol] | several | - | - | -
t_XAN | XAN [boundary] ⇌ XAN [cytosol] | several | - | - | -
t_(R)3Hydroxybutanoate | (R)-3-Hydroxybutanoate [boundary] ⇌ (R)-3-Hydroxybutanoate [cytosol] | several | - | - | -
t_1,3Propanediol | 1,3-Propanediol [boundary] ⇌ 1,3-Propanediol [cytosol] | several | - | - | -
t_5Deoxyadenosine | 5'-Deoxyadenosine [boundary] ⇌ 5'-Deoxyadenosine [cytosol] | several | - | - | -
t_Acetoacetate | Acetoacetate [boundary] ⇌ Acetoacetate [cytosol] | several | - | - | -
t_BET | BET [boundary] ⇌ BET [cytosol] | several | - | - | -
t_Calomide | Calomide [boundary] ⇌ Calomide [cytosol] | several | - | - | -
t_Carnosine | Carnosine [boundary] ⇌ Carnosine [cytosol] | several | - | - | -
t_Cbl | Cbl [boundary] ⇌ Cbl [cytosol] | several | - | - | -
t_Citrate | Citrate [boundary] ⇌ Citrate [cytosol] | several | - | - | -
t_CysGly | Cys-Gly [boundary] ⇌ Cys-Gly [cytosol] | several | - | - | -
t_Dulcose | Dulcose [boundary] ⇌ Dulcose [cytosol] | several | - | - | -
t_Glycine | Glycine [boundary] ⇌ Glycine [cytosol] | several | - | - | -
t_Glycolaldehyde | Glycolaldehyde [boundary] ⇌ Glycolaldehyde [cytosol] | several | - | - | -
t_LProline | L-Proline [boundary] ⇌ L-Proline [cytosol] | several | - | - | -
t_Maltohexaose | Maltohexaose [boundary] ⇌ Maltohexaose [cytosol] | several | - | - | -
t_Methanol | Methanol [boundary] ⇌ Methanol [cytosol] | several | - | - | -
t_NAcetylDglucosamine | N-Acetyl-D-glucosamine [boundary] ⇌ N-Acetyl-D-glucosamine [cytosol] | several | - | - | -
t_PM | PM [boundary] ⇌ PM [cytosol] | several | - | - | -
t_Putrescine | Putrescine [boundary] ⇌ Putrescine [cytosol] | several | - | - | -
t_Pyridoxal | Pyridoxal [boundary] ⇌ Pyridoxal [cytosol] | several | - | - | -
t_Riboflavin | Riboflavin [boundary] ⇌ Riboflavin [cytosol] | several | - | - | -
t_Sorbitol | Sorbitol [boundary] ⇌ Sorbitol [cytosol] | several | - | - | -
t_Spermidine | Spermidine [boundary] ⇌ Spermidine [cytosol] | several | - | - | -
t_Sucrose | Sucrose [boundary] ⇌ Sucrose [cytosol] | several | - | - | -
t_Taurine | Taurine [boundary] ⇌ Taurine [cytosol] | several | - | - | -
t_Thiamin | Thiamin [boundary] ⇌ Thiamin [cytosol] | several | - | - | -
t_Thyminose | Thyminose [boundary] ⇌ Thyminose [cytosol] | several | - | - | -
t_TRHL | TRHL [boundary] ⇌ TRHL [cytosol] | several | - | - | -
t_Uracil | Uracil [boundary] ⇌ Uracil [cytosol] | several | - | - | -
t_Uridine | Uridine [boundary] ⇌ Uridine [cytosol] | several | - | - | -
t_Mn2+ | Mn2+ [boundary] ⇌ Mn2+ [cytosol] | several | - | - | -
t_Formaldehyde | Formaldehyde [boundary] ⇌ Formaldehyde [cytosol] | several | - | - | -
t_Fumarate | Fumarate [boundary] ⇌ Fumarate [cytosol] | several | - | - | -
t_Oxidized glutathione | Oxidized glutathione [boundary] ⇌ Oxidized glutathione [cytosol] | several | - | - | -
t_Adenine | Adenine [boundary] ⇌ Adenine [cytosol] | several | - | - | -
t_Nicotinamide | Nicotinamide [boundary] ⇌ Nicotinamide [cytosol] | several | - | - | -
t_4-Hydroxybenzoate | 4-Hydroxybenzoate [boundary] ⇌ 4-Hydroxybenzoate [cytosol] | several | - | - | -
t_Co2+ | Co2+ [boundary] ⇌ Co2+ [cytosol] | several | - | - | -
t_D-Arabinose | D-Arabinose [boundary] ⇌ D-Arabinose [cytosol] | several | - | - | -
t_D-Glutamate | D-Glutamate [boundary] ⇌ D-Glutamate [cytosol] | several | - | - | -
t_Nitrate | Nitrate [boundary] ⇌ Nitrate [cytosol] | several | - | - | -
t_Chorismate | Chorismate [boundary] ⇌ Chorismate [cytosol] | several | - | - | -
t_Folate | Folate [boundary] ⇌ Folate [cytosol] | several | - | - | -
t_N-Acetyl-D-mannosamine | N-Acetyl-D-mannosamine [boundary] ⇌ N-Acetyl-D-mannosamine [cytosol] | several | - | - | -
t_Siroheme | Siroheme [boundary] ⇌ Siroheme [cytosol] | several | - | - | -
t_Selenate | Selenate [boundary] ⇌ Selenate [cytosol] | several | - | - | -
t_Menaquinone 7 | Menaquinone 7 [boundary] ⇌ Menaquinone 7 [cytosol] | several | - | - | -
NADH dehydrogenase (menaquinone-7 & 4 protons) | NADH [cytosol] + 5 H+ [cytosol] + Menaquinone 7 [cytosol] → NAD [cytosol] + mql7 [cytosol] + 4 H+ [extracellularC] | several | 1.6.5.3 | - | -
Nitrite Reductase | 3 mql7 [cytosol] + 2 H+ [extracellular] + Nitrite [extracellular] → 3 Menaquinone 7 [cytosol] + NH3 [extracellular] + 2 H2O [extracellular] | several | 1.7.2.2 | - | -
NADH dehydrogenase (Menaquinone 7 & 2 protons) | NADH [cytosol] + 3 H+ [cytosol] + Menaquinone 7 [cytosol] → NAD [cytosol] + mql7 [cytosol] + 2 H+ [extracellularC] | several | - | - | -
t_2-Demethylmenaquinone 8 | 2-Demethylmenaquinone 8 [boundary] ⇌ 2-Demethylmenaquinone 8 [cytosol] | several | - | - | -
NADH dehydrogenase (demethylmenaquinone-8 & 3 protons) (periplasm) | NADH [cytosol] + 2-Demethylmenaquinone 8 [cytosol] + H+ [extracellularC] → NAD [cytosol] + 2-Demethylmenaquinol 8 [cytosol] | several | 1.6.5.3 | - | -
NADH dehydrogenase (demethylmenaquinone-8 & 2.8 protons) | NADH [cytosol] + 3.8 H+ [cytosol] + 2-Demethylmenaquinone 8 [cytosol] → NAD [cytosol] + 2-Demethylmenaquinol 8 [cytosol] + 2.8 H+ [extracellularC] | several | 1.6.5.3 | - | -
t_Menaquinone 8 | Menaquinone 8 [boundary] ⇌ Menaquinone 8 [cytosol] | several | - | - | -
NADH dehydrogenase (menaquinone-8 & 3 protons) (periplasm) | NADH [cytosol] + 4 H+ [cytosol] + Menaquinone 8 [cytosol] → NAD [cytosol] + Menaquinol 8 [cytosol] + 3 H+ [extracellularC] | several | 1.6.5.3 | - | -
NADH dehydrogenase (menaquinone-8 & 2 protons) | NADH [cytosol] + 3 H+ [cytosol] + Menaquinone 8 [cytosol] → NAD [cytosol] + Menaquinol 8 [cytosol] + 2 H+ [extracellularC] | several | 1.6.5.3 | - | -
t_Ubiquinone-8 | Ubiquinone-8 [boundary] ⇌ Ubiquinone-8 [cytosol] | several | - | - | -
t_2-Oxobutyrate | 2-Oxobutyrate [boundary] ⇌ 2-Oxobutyrate [cytosol] | several | - | - | -
t_3MOP | 3MOP [boundary] ⇌ 3MOP [cytosol] | several | - | - | -
t_ABEE | ABEE [boundary] ⇌ ABEE [cytosol] | several | - | - | -
t_Neu5Ac | Neu5Ac [boundary] ⇌ Neu5Ac [cytosol] | several | - | - | -
t_Glycerol-3-phosphate | Glycerol-3-phosphate [boundary] ⇌ Glycerol-3-phosphate [cytosol] | several | - | - | -
t_H+ | H+ [boundary] ⇌ H+ [cytosol] | several | - | - | -
t_indol | indol [boundary] ⇌ indol [cytosol] | several | - | - | -
t_Nicotinamide ribonucleotide | Nicotinamide ribonucleotide [boundary] ⇌ Nicotinamide ribonucleotide [cytosol] | several | - | - | -
t_PAN | PAN [boundary] ⇌ PAN [cytosol] | several | - | - | -
t_Pyridoxal phosphate | Pyridoxal phosphate [boundary] ⇌ Pyridoxal phosphate [cytosol] | several | - | - | -
t_Zn2+ | Zn2+ [boundary] ⇌ Zn2+ [cytosol] | several | - | - | -
t_1,2-Diacyl-sn-glycerol dioctadecanoyl | 1,2-Diacyl-sn-glycerol dioctadecanoyl [boundary] ⇌ 1,2-Diacyl-sn-glycerol dioctadecanoyl [cytosol] | several | - | - | -
t_meso-2,6-Diaminopimelate | meso-2,6-Diaminopimelate [boundary] ⇌ meso-2,6-Diaminopimelate [cytosol] | several | - | - | -
t_L-Serine | L-Serine [boundary] ⇌ L-Serine [cytosol] | several | - | - | -
t_D-Fructose | D-Fructose [boundary] ⇌ D-Fructose [cytosol] | several | - | - | -
t_D-Mannose | D-Mannose [boundary] ⇌ D-Mannose [cytosol] | several | - | - | -
t_Cholesterol | Cholesterol [boundary] ⇌ Cholesterol [cytosol] | several | - | - | -
t_Oxalate | Oxalate [boundary] ⇌ Oxalate [cytosol] | several | - | - | -
t_D-Mannitol | D-Mannitol [boundary] ⇌ D-Mannitol [cytosol] | several | - | - | -
t_L-Rhamnose | L-Rhamnose [boundary] ⇌ L-Rhamnose [cytosol] | several | - | - | -
t_beta D-Galactose | beta D-Galactose [boundary] ⇌ beta D-Galactose [cytosol] | several | - | - | -
t_L-Fucose | L-Fucose [boundary] ⇌ L-Fucose [cytosol] | several | - | - | -
t_Arabinan | Arabinan [boundary] ⇌ Arabinan [cytosol] | several | - | - | -
t_Starch | Starch [boundary] ⇌ Starch [cytosol] | several | - | - | -
t_octanoate | octanoate [boundary] ⇌ octanoate [cytosol] | several | - | - | -
t_Melibiose | Melibiose [boundary] ⇌ Melibiose [cytosol] | several | - | - | -
t_Amylose | Amylose [boundary] ⇌ Amylose [cytosol] | several | - | - | -
t_Raffinose_Melitose | Melitose [boundary] ⇌ Melitose [cytosol] | several | - | - | -
t_Isovaleric_acid | Isovaleric acid [boundary] ⇌ Isovaleric acid [cytosol] | several | - | - | -
t_H2O2 | H2O2 [boundary] ⇌ H2O2 [cytosol] | several | - | - | -
NADH dehydrogenase (ubiquinone-8 & 3 protons) (periplasm) | NADH [cytosol] + 4 H+ [cytosol] + Ubiquinone-8 [cytosol] → NAD [cytosol] + Ubiquinol-8 [cytosol] + 3 H+ [extracellularC] | several | 1.6.5.3 | - | -
NADH:ubiquinone oxidoreductase | QH2 [cytosol] → Q [cytosol] + 2 H+ [extracellularC] | several | 1.6.5.3, 1.6.99.3 | - | -
NADH dehydrogenase (ubiquinone-8 & 4 protons) | NADH [cytosol] + 5 H+ [cytosol] + Ubiquinone-8 [cytosol] → NAD [cytosol] + Ubiquinol-8 [cytosol] + 4 H+ [extracellularC] | several | 1.6.5.3 | - | -
NADH dehydrogenase (ubiquinone-8 & 3.5 protons) | NADH [cytosol] + 4.5 H+ [cytosol] + Ubiquinone-8 [cytosol] → NAD [cytosol] + Ubiquinol-8 [cytosol] + 3.5 H+ [extracellularC] | several | 1.6.5.3 | - | -
t_Sulfite | Sulfite [boundary] ⇌ Sulfite [cytosol] | several | - | - | -
Nitrite Reductase | 3 methymenaquinol 7 [cytosol] + 2 H+ [extracellular] + Nitrite [extracellular] → 3 methylmenaquinone 7 [cytosol] + NH3 [extracellular] + 2 H2O [extracellular] | several | 1.7.2.2 | - | -
NADH dehydrogenase (methylmenaquinone-7 & 4 protons) | NADH [cytosol] + 5 H+ [cytosol] + methylmenaquinone 7 [cytosol] → NAD [cytosol] + methymenaquinol 7 [cytosol] + 4 H+ [extracellularC] | several | 1.6.5.3 | - | -